# Nitrogen metabolism - Cupriavidus sp. EM10
KEGG pathway cupe00910
Organism: Cupriavidus sp. EM10 (Prokaryotes > Bacteria > Betaproteobacteria > Cupriavidus)
The steps and any description are KEGG's general ones. This genome's genes are matched to them by orthology.
Only part of this genome's gene assignments is listed here.
Class: Metabolism > Energy metabolism

Dissimilatory nitrate reduction, nitrate => ammonia (module M00530, partly present)
1) Nitrate => Nitrite. Nitrite + Acceptor + H2O <=> Nitrate + Reduced acceptor (R00798, EC 1.7.99.-). Catalysed by nitrate reductase / nitrite oxidoreductase, beta subunit: narH (KLP38_10100); nitrate reductase gamma subunit: narI (KLP38_10110). Alternatively: Nitrate + Hydroquinone <=> Nitrite + Quinone + H2O (R09497, EC 1.7.5.1). Catalysed by nitrate reductase / nitrite oxidoreductase, beta subunit: narH; nitrate reductase gamma subunit: narI.
2) Nitrite => Ammonia. Ammonia + 3 NAD+ + 2 H2O <=> Nitrite + 3 NADH + 3 H+ (R00787, EC 1.7.1.15). Catalysed by nitrite reductase (NADH) large subunit: nirB (KLP38_27030); nitrite reductase (NADH) small subunit: nirD (KLP38_27025).

Further reactions
- L-Glutamate <=> Ammonia. L-Glutamate + NAD+ + H2O <=> 2-Oxoglutarate + Ammonia + NADH + H+ (R00243, EC 1.4.1.3). Catalysed by glutamate dehydrogenase (NAD(P)+): KLP38_02050.
- L-Glutamate <=> Ammonia. L-Glutamate + NADP+ + H2O <=> 2-Oxoglutarate + Ammonia + NADPH + H+ (R00248, EC 1.4.1.3, 1.4.1.4). Catalysed by glutamate dehydrogenase (NAD(P)+): KLP38_02050; glutamate dehydrogenase (NADP+): gdhA (KLP38_07860).
- HCO3- + Cyanate => Carbamate. Cyanate + H+ + HCO3- <=> CO2 + Carbamate (R03546, EC 4.2.1.104). Catalysed by cyanate lyase: cynS (KLP38_22930).

Other genes on the map
- ntrB (KLP38_01485): nitrate/nitrite transport system permease protein [K15577]
